One subsystem of 392021.5 (emmamglass/PATHGENN), a genome-scale metabolic model of Rickettsia rickettsii str. 'Sheila Smith': 3 reactions and 2 genes.
The model file names no subsystems; reactions are grouped by the subsystem or pathway that their identifiers have in BiGG, VMH, KEGG or MetaCyc, so a group may be only a fragment of its pathway.
Gene identifiers with a prefix, such as cft:CFF04554_1068, appear to be sequence matches in KEGG and can belong to other species.

- 4-(Phosphonooxy)-threonine + H2O => 4-Hydroxy-L-threonine + Phosphate in the cytosol. O-Phospho-4-hydroxy-L-threonine phospho-lyase (adding water) (EC 4.2.3.1), encoded by cft:CFF04554_1068.
- NAD + 4-(Phosphonooxy)-threonine <=> 2-Amino-3-oxo-4-phosphonooxybutyrate + NADH + H+ in the cytosol. NAD-dependent threonine 4-phosphate dehydrogenase (EC 1.1.1.262), encoded by rhj:HZY79_12550.
- H+ + 2-Amino-3-oxo-4-phosphonooxybutyrate => 3-Amino-2-oxopropyl phosphate + CO2 in the cytosol. rxn05116, encoded by rhj:HZY79_12550.

Genes: cft:CFF04554_1068, rhj:HZY79_12550

Subsystem: Vitamin B6 metabolism